Pathway: Limonene and pinene degradation - Hydrogenophaga sp. PBC
KEGG pathway hyb00903
Organism: Hydrogenophaga sp. PBC (Prokaryotes > Bacteria > Betaproteobacteria > Hydrogenophaga)
Projected from a reference pathway through KEGG orthologs, so not all of it need apply to this organism.
Class: Metabolism > Metabolism of terpenoids and polyketides

Reactions:
  (3S,6R)-6-Isopropenyl-3-methyl-2-oxo-oxepanone => (5R)-6-Hydroxy-5-isopropenyl-2-methylhexanoate. (3S,6R)-6-Isopropenyl-3-methyl-2-oxo-oxepanone + H2O <=> (5R)-6-Hydroxy-5-isopropenyl-2-methylhexanoate (R06391, EC 3.1.1.83). Catalysed by epsilon-lactone hydrolase: Q5W_20125.
  (4R,7R)-4-Isopropenyl-7-methyl-2-oxo-oxepanone => (3R)-6-Hydroxy-3-isopropenyl-heptanoate. (4R,7R)-4-Isopropenyl-7-methyl-2-oxo-oxepanone + H2O <=> (3R)-6-Hydroxy-3-isopropenyl-heptanoate (R06390, EC 3.1.1.83). Catalysed by epsilon-lactone hydrolase: Q5W_20125.
  Perillyl aldehyde => Perillic acid. Perillyl aldehyde + H2O + NAD+ <=> Perillic acid + NADH + H+ (R06366, EC 1.2.1.3). Catalysed by aldehyde dehydrogenase (NAD+): Q5W_08060.
  (3S,6S)-6-Isopropenyl-3-methyl-2-oxo-oxepanone => (5S)-6-Hydroxy-5-isopropenyl-2-methylhexanoate. (3S,6S)-6-Isopropenyl-3-methyl-2-oxo-oxepanone + H2O <=> (5S)-6-Hydroxy-5-isopropenyl-2-methylhexanoate (R06393, EC 3.1.1.83). Catalysed by epsilon-lactone hydrolase: Q5W_20125.
  (4S,7R)-4-Isopropenyl-7-methyl-2-oxo-oxepanone => (3S)-6-Hydroxy-3-isopropenyl-heptanoate. (4S,7R)-4-Isopropenyl-7-methyl-2-oxo-oxepanone + H2O <=> (3S)-6-Hydroxy-3-isopropenyl-heptanoate (R06392, EC 3.1.1.83). Catalysed by epsilon-lactone hydrolase: Q5W_20125.
